KBase model GCF_001421015.2: Fatty acid elongation
Organism: Paenibacillus bovis
6 reactions and 1 gene.
The model file names no subsystems; reactions are grouped by the subsystem or pathway that their identifiers have in BiGG, VMH, KEGG or MetaCyc, so a group may be only a fragment of its pathway.

1. (S)-3-Hydroxyhexadecanoyl-CoA:NAD+ oxidoreductase, EC 1.1.1.211, 1.1.1.35
   NAD + (S)-3-Hydroxyhexadecanoyl-CoA <-> NADH + H+ + 3-Oxopalmitoyl-CoA  (cytosol)
   Genes: AR543_RS16405
   KEGG R04737

2. (S)-3-Hydroxytetradecanoyl-CoA:NAD+ oxidoreductase, EC 1.1.1.211, 1.1.1.35
   NAD + (S)-3-Hydroxytetradecanoyl-CoA <-> NADH + H+ + 3-Oxotetradecanoyl-CoA  (cytosol)
   Genes: AR543_RS16405
   KEGG R04739

3. (S)-Hydroxydecanoyl-CoA:NAD+ oxidoreductase, EC 1.1.1.211, 1.1.1.35
   NAD + (S)-Hydroxydecanoyl-CoA <-> NADH + H+ + 3-Oxodecanoyl-CoA  (cytosol)
   Genes: AR543_RS16405
   KEGG R04743

4. (S)-Hydroxyhexanoyl-CoA:NAD+ oxidoreductase, EC 1.1.1.211, 1.1.1.35
   NAD + (S)-Hydroxyhexanoyl-CoA <-> NADH + H+ + 3-Oxohexanoyl-CoA  (cytosol)
   Genes: AR543_RS16405
   KEGG R04748

5. (S)-3-Hydroxydodecanoyl-CoA:NAD+ oxidoreductase, EC 1.1.1.211, 1.1.1.35
   NAD + (S)-3-Hydroxydodecanoyl-CoA <-> NADH + H+ + 3-Oxododecanoyl-CoA  (cytosol)
   Genes: AR543_RS16405
   KEGG R04741

6. (S)-Hydroxyoctanoyl-CoA:NAD+ oxidoreductase, EC 1.1.1.211, 1.1.1.35
   NAD + (S)-Hydroxyoctanoyl-CoA <-> NADH + H+ + 3-Oxooctanoyl-CoA  (cytosol)
   Genes: AR543_RS16405
   KEGG R04745